# Phenazine biosynthesis - Hydrogenophaga sp. YM1
KEGG pathway hyy00405
Organism: Hydrogenophaga sp. YM1 (Prokaryotes > Bacteria > Betaproteobacteria > Hydrogenophaga)
Derived from the reference map by orthology, which does not show that the pathway is active here.
Class: Metabolism > Biosynthesis of other secondary metabolites

## Reactions
5-Methylphenazine-1-carboxylate => Pyocyanine. 5-Methylphenazine-1-carboxylate + NADH + Oxygen <=> Pyocyanine + NAD+ + CO2 + H2O (R11346, EC 1.14.13.218). Catalysed by 5-methylphenazine-1-carboxylate 1-monooxygenase: JNX00_06510.
Chorismate => Anthranilate. Chorismate + L-Glutamine <=> Anthranilate + Pyruvate + L-Glutamate (R00986, EC 4.1.3.27). Catalysed by anthranilate synthase component I: JNX00_01880; anthranilate synthase component II: JNX00_01885.
Phenazine-1-carboxylate => 1-Hydroxyphenazine. Phenazine-1-carboxylate + NADH + Oxygen + H+ <=> 1-Hydroxyphenazine + NAD+ + CO2 + H2O (R11578, EC 1.14.13.218). Catalysed by 5-methylphenazine-1-carboxylate 1-monooxygenase: JNX00_06510.
